Generated by homology with MetaCyc database (JunGeng/Microbiota-D3): C4 photosynthetic carbon assimilation cycle, NAD-ME type
Organism: Phocaeicola vulgatus ATCC 8482
3 reactions and 4 genes.

reaction | equation | compartment | EC | gene rule | PMID
RXN0-5224: carbonic anhydrase;carbonate dehydratase;beta-carbonic anhydrase | hydrogencarbonate + H+ <-> CO2 + H2O | system | 4.2.1.1 | BVU_RS01740 | 2433278
ALANINE-AMINOTRANSFERASE-RXN: alanine aminotransferase;alanine:2-oxoglutarate aminotransferase;alanine transaminase;glutamatemdashpyruvate aminotransferase;L-alanine:2-oxoglutarate aminotransferase | 2-oxoglutarate + L-alanine <-> L-glutamate + pyruvate | system | 2.6.1.2 | BVU_RS19385 | -
MALATE-DEH-RXN: malate dehydrogenase;malate dehydrogenase (NAD-linked);malate dehydrogenase (NAD) | (S)-malate + NAD+ <-> NADH + oxaloacetate + H+ | system | 1.1.1.37 | BVU_RS02370 or mdh | -

Genes: BVU_RS01740, BVU_RS19385, BVU_RS02370, mdh